Fatty Acid Degradation in Capnocytophaga canimorsus Cc5
Subsystem of KBase model GCF_000220625.1, a genome-scale metabolic model of Capnocytophaga canimorsus Cc5. It holds 3 reactions and 1 gene.
The model file names no subsystems; reactions are grouped by the subsystem or pathway that their identifiers have in BiGG, VMH, KEGG or MetaCyc, so a group may be only a fragment of its pathway.

1. acyl-CoA dehydrogenase (octanoyl-CoA) (rxn10011_c0)
   NADH + H+ + (2E)-Octenoyl-CoA -> NAD + Octanoyl-CoA  (cytosol)
   Genes: CCAN_RS01465

2. acyl-CoA dehydrogenase (tetradecanoyl-CoA) (rxn10014_c0)
   NADH + H+ + (2E)-Tetradecenoyl-CoA -> NAD + Myristoyl-CoA  (cytosol)
   Genes: CCAN_RS01465

3. Acetyl-CoA:acetyl-CoA C-acetyltransferase (rxn00178_c0), EC 2.3.1.9
   2 Acetyl-CoA -> CoA + Acetoacetyl-CoA  (cytosol)